Transport in Pyramidobacter piscolens W5455
Subsystem of Pyramidobacter piscolens W5455 (cgj-tang/MAMBO_MCMC_run), a genome-scale metabolic model of Pyramidobacter piscolens W5455. It holds 74 reactions and 105 genes.
The model file names no subsystems; reactions are grouped by the subsystem or pathway that their identifiers have in BiGG, VMH, KEGG or MetaCyc, so a group may be only a fragment of its pathway.

1. N-Acetyl-D-glucosamine transport via PEP:Pyr PTS (ACGApts), EC 2.7.1.69
   N-acetyl-D-glucosamine [extracellular] + Phosphoenolpyruvate [cytosol] -> N-acetyl-D-glucosamine 6-phosphate(2-) [cytosol] + pyruvate [cytosol]
   Genes: g.1034.peg.1892 and Unknown and Unknown and Unknown

2. Adenosylcobalamin transport via ABC system (ADOCBLabc)
   Adenosylcobalamin [extracellular] + ATP [cytosol] + H2O [cytosol] -> Adenosylcobalamin [cytosol] + ADP [cytosol] + H+ [cytosol] + phosphate [cytosol]
   Genes: g.1034.peg.2010 and Unknown and Unknown

3. AMP transport in/out via proton symport (AMPt2r)
   AMP [extracellular] + H+ [extracellular] <-> AMP [cytosol] + H+ [cytosol]

4. arbutin transport via PEP:Pyr PTS (ARBTpts)
   Arbutin [extracellular] + Phosphoenolpyruvate [cytosol] -> Arbutin 6-phosphate [cytosol] + pyruvate [cytosol]
   Genes: Unknown and Unknown and Unknown and Unknown and g.1034.peg.1892

5. arsenobetaine transport in via proton symport (ARSENBt2)
   Arsenobetaine [extracellular] + H+ [extracellular] <-> Arsenobetaine [cytosol] + H+ [cytosol]
   Genes: g.1034.peg.306

6. L-asparagine reversible transport via proton symport (ASNt2r)
   L-asparagine [extracellular] + H+ [extracellular] <-> L-asparagine [cytosol] + H+ [cytosol]

7. L-aspartate reversible transport via proton symport (ASPt2r)
   L-aspartate(1-) [extracellular] + H+ [extracellular] <-> L-aspartate(1-) [cytosol] + H+ [cytosol]

8. Cob(II)alamin transport via ABC system (CBL2abc)
   ATP [cytosol] + Cob(II)alamin [extracellular] + H2O [cytosol] -> ADP [cytosol] + Cob(II)alamin [cytosol] + H+ [cytosol] + phosphate [cytosol]
   Genes: Unknown and g.1034.peg.2010 and Unknown

9. cadmium transport out via ABC system (CD2abc1), EC 3.6.3.3, 3.6.3.46
   ATP [cytosol] + Cadmium [cytosol] + H2O [cytosol] -> ADP [cytosol] + Cadmium [extracellular] + H+ [cytosol] + phosphate [cytosol]
   Genes: g.1034.peg.319 or g.1034.peg.1350

10. chromate transport out via proton antiport (CRO4t3)
   chromate [cytosol] + H+ [extracellular] <-> chromate [extracellular] + H+ [cytosol]
   Genes: g.1034.peg.59

11. cytosine transport in via proton symport (CSNt2)
   cytosine [extracellular] + H+ [extracellular] -> cytosine [cytosol] + H+ [cytosol]
   Genes: g.1034.peg.1285

12. iron (II) transport via ABC system (FE2abc)
   ATP [cytosol] + Fe2+ [extracellular] + H2O [cytosol] -> ADP [cytosol] + Fe2+ [cytosol] + H+ [cytosol] + phosphate [cytosol]
   Genes: g.1034.peg.2211 or g.1034.peg.1559

13. iron (III) transport via ABC system (FE3abc), EC 3.6.3.30
   ATP [cytosol] + Fe3+ [extracellular] + H2O [cytosol] -> ADP [cytosol] + Fe3+ [cytosol] + H+ [cytosol] + phosphate [cytosol]
   Genes: Unknown

14. iron (III) dicitrate transport via ABC system (FEDCabc)
   ATP [cytosol] + 2 Citrate [extracellular] + Fe3+ [extracellular] + H2O [cytosol] -> ADP [cytosol] + 2 Citrate [cytosol] + Fe3+ [cytosol] + H+ [cytosol] + phosphate [cytosol]
   Genes: g.1034.peg.565

15. Folate transport via proton simport (FOLt)
   Folate [extracellular] + H+ [extracellular] <-> Folate [cytosol] + H+ [cytosol]
   Genes: Unknown

16. D-fructose transport via PEP:Pyr PTS (FRUpts)
   D-Fructose [extracellular] + Phosphoenolpyruvate [cytosol] -> D-Fructose 1-phosphate [cytosol] + pyruvate [cytosol]
   Genes: Unknown and Unknown and g.1034.peg.1892 and Unknown and Unknown

17. fumarate reversible transport via symport (FUMt2r)
   Fumarate [extracellular] + H+ [extracellular] <-> Fumarate [cytosol] + H+ [cytosol]
   Genes: g.1034.peg.389 or g.1034.peg.844 or g.1034.peg.1415 or g.1034.peg.2184 or g.1034.peg.762 or g.1034.peg.190

18. Galactitol transport via PEP:Pyr PTS (GALTpts)
   galactitol [extracellular] + Phosphoenolpyruvate [cytosol] -> Galactitol 1-phosphate [cytosol] + pyruvate [cytosol]
   Genes: Unknown and Unknown and Unknown and g.1034.peg.1892 and Unknown

19. D-glucosamine transport via PEP:Pyr PTS (GAMpts)
   D-Glucosamine [extracellular] + Phosphoenolpyruvate [cytosol] -> D-Glucosamine 6-phosphate [cytosol] + pyruvate [cytosol]
   Genes: Unknown and g.1034.peg.1892

20. D-glucose transport via PEP:Pyr PTS (GLCpts)
   D-glucose [extracellular] + Phosphoenolpyruvate [cytosol] -> D-Glucose 6-phosphate [cytosol] + pyruvate [cytosol]
   Genes: Unknown and Unknown and Unknown and g.1034.peg.1892 and Unknown

21. L-glutamine transport via ABC system (GLNabc), EC 3.6.3.21
   ATP [cytosol] + L-glutamine [extracellular] + H2O [cytosol] -> ADP [cytosol] + L-glutamine [cytosol] + H+ [cytosol] + phosphate [cytosol]
   Genes: g.1034.peg.880 and Unknown and Unknown

22. L-glutamate transport via proton symport, reversible (GLUt2r)
   L-glutamate(1-) [extracellular] + H+ [extracellular] <-> L-glutamate(1-) [cytosol] + H+ [cytosol]
   Genes: g.1034.peg.1200 or g.1034.peg.105 or g.1034.peg.2263 or g.1034.peg.1582

23. Glycine betaine transport via ABC system (GLYBabc)
   ATP [cytosol] + glycine betaine [extracellular] + H2O [cytosol] -> ADP [cytosol] + glycine betaine [cytosol] + H+ [cytosol] + phosphate [cytosol]
   Genes: g.1034.peg.99

24. Glycine betaine transport via proton symport, reversible (GLYBt2r)
   glycine betaine [extracellular] + H+ [extracellular] <-> glycine betaine [cytosol] + H+ [cytosol]
   Genes: g.1034.peg.306

25. Gly-Cys ABC transporter (GLYCYSabc)
   ATP [cytosol] + Gly-Cys [extracellular] + H2O [cytosol] -> ADP [cytosol] + Gly-Cys [cytosol] + H+ [cytosol] + phosphate [cytosol]
   Genes: g.1034.peg.330 or g.1034.peg.808 or g.1034.peg.1182 or g.1034.peg.166 or g.1034.peg.2121 or g.1034.peg.1050 or g.1034.peg.46 or g.1034.peg.224 or g.1034.peg.2235 or g.1034.peg.454 or g.1034.peg.997 or g.1034.peg.1027 or g.1034.peg.2365 or g.1034.peg.856 or g.1034.peg.2157 or g.1034.peg.1429 or g.1034.peg.235 or g.1034.peg.1382 or g.1034.peg.206 or g.1034.peg.2151 or g.1034.peg.41 or g.1034.peg.917 or g.1034.peg.1358 or g.1034.peg.610 or g.1034.peg.615 or g.1034.peg.1161 or g.1034.peg.807 or g.1034.peg.611 or g.1034.peg.577 or g.1034.peg.2179 or g.1034.peg.2417 or g.1034.peg.825 or g.1034.peg.1741 or g.1034.peg.87 or g.1034.peg.895

26. Glycyl-L-tyrosine transport via ABC system (GLYTYRabc)
   ATP [cytosol] + Glycyl-L-tyrosine [extracellular] + H2O [cytosol] -> ADP [cytosol] + Glycyl-L-tyrosine [cytosol] + H+ [cytosol] + phosphate [cytosol]
   Genes: g.1034.peg.1182 or g.1034.peg.808 or g.1034.peg.330 or g.1034.peg.2121 or g.1034.peg.1050 or g.1034.peg.166 or g.1034.peg.224 or g.1034.peg.454 or g.1034.peg.2235 or g.1034.peg.46 or g.1034.peg.856 or g.1034.peg.2365 or g.1034.peg.1027 or g.1034.peg.997 or g.1034.peg.615 or g.1034.peg.610 or g.1034.peg.1358 or g.1034.peg.917 or g.1034.peg.2151 or g.1034.peg.1382 or g.1034.peg.41 or g.1034.peg.206 or g.1034.peg.235 or g.1034.peg.2157 or g.1034.peg.1429 or g.1034.peg.807 or g.1034.peg.1161 or g.1034.peg.2179 or g.1034.peg.577 or g.1034.peg.611 or g.1034.peg.1741 or g.1034.peg.87 or g.1034.peg.895 or g.1034.peg.2417 or g.1034.peg.825

27. Heme transport via ABC system (HEMEti), EC 3.6.3.41
   ATP [cytosol] + H2O [cytosol] + Protoheme [extracellular] -> ADP [cytosol] + H+ [cytosol] + Protoheme [cytosol] + phosphate [cytosol]
   Genes: Unknown

28. hexanesulfonate transport via ABC system (HEXSabc)
   ATP [cytosol] + H2O [cytosol] + hexanesulfonate [extracellular] -> ADP [cytosol] + H+ [cytosol] + hexanesulfonate [cytosol] + phosphate [cytosol]
   Genes: g.1034.peg.1939 and g.1034.peg.1278 and g.1034.peg.1374

29. L-histidine reversible transport via proton symport (HISt2r)
   H+ [extracellular] + L-histidine [extracellular] <-> H+ [cytosol] + L-histidine [cytosol]

30. L-isoleucine transport via ABC system (ILEabc)
   ATP [cytosol] + H2O [cytosol] + L-isoleucine [extracellular] -> ADP [cytosol] + H+ [cytosol] + L-isoleucine [cytosol] + phosphate [cytosol]
   Genes: g.1034.peg.61 or g.1034.peg.2385 or g.1034.peg.1337 or g.1034.peg.998 or g.1034.peg.2196 or g.1034.peg.1798 or g.1034.peg.2069 or g.1034.peg.1922 or g.1034.peg.331 or g.1034.peg.1202 or g.1034.peg.461 or g.1034.peg.2399 or g.1034.peg.655 or g.1034.peg.2018 or g.1034.peg.1959

31. L-isoleucine reversible transport via proton symport (ILEt2r)
   H+ [extracellular] + L-isoleucine [extracellular] <-> H+ [cytosol] + L-isoleucine [cytosol]
   Genes: g.1034.peg.1306

32. L-cysteate transport via ABC system (LCYSTabc)
   L-cysteate(1-) [extracellular] + ATP [cytosol] + H2O [cytosol] -> L-cysteate(1-) [cytosol] + ADP [cytosol] + H+ [cytosol] + phosphate [cytosol]
   Genes: g.1034.peg.1278 and g.1034.peg.1939 and g.1034.peg.1374

33. L-leucine transport via ABC system (LEUabc)
   ATP [cytosol] + H2O [cytosol] + L-leucine [extracellular] -> ADP [cytosol] + H+ [cytosol] + L-leucine [cytosol] + phosphate [cytosol]
   Genes: g.1034.peg.1337 or g.1034.peg.61 or g.1034.peg.2385 or g.1034.peg.1798 or g.1034.peg.2196 or g.1034.peg.998 or g.1034.peg.2069 or g.1034.peg.1922 or g.1034.peg.331 or g.1034.peg.2399 or g.1034.peg.461 or g.1034.peg.1202 or g.1034.peg.655 or g.1034.peg.2018 or g.1034.peg.1959

34. L-leucine reversible transport via proton symport (LEUt2r)
   H+ [extracellular] + L-leucine [extracellular] <-> H+ [cytosol] + L-leucine [cytosol]
   Genes: g.1034.peg.1306

35. maltose transport via PEP:Pyr PTS (MALTpts)
   Maltose [extracellular] + Phosphoenolpyruvate [cytosol] -> Maltose 6-phosphate [cytosol] + pyruvate [cytosol]
   Genes: Unknown and g.1034.peg.1892 and Unknown and Unknown

36. D-mannose transport via PEP:Pyr PTS (MANpts)
   D-Mannose [extracellular] + Phosphoenolpyruvate [cytosol] -> D-Mannose 6-phosphate [cytosol] + pyruvate [cytosol]
   Genes: Unknown and Unknown and g.1034.peg.1892 and Unknown and Unknown

37. D-methionine transport via ABC system (METDabc)
   ATP [cytosol] + H2O [cytosol] + D-Methionine [extracellular] -> ADP [cytosol] + H+ [cytosol] + D-Methionine [cytosol] + phosphate [cytosol]
   Genes: Unknown and (g.1034.peg.1116 or g.1034.peg.2431) and (g.1034.peg.1243 or g.1034.peg.2386 or g.1034.peg.1341)

38. L-methionine S-oxide transport via ABC system (METSOX1abc)
   ATP [cytosol] + H2O [cytosol] + L-Methionine Sulfoxide [extracellular] -> ADP [cytosol] + H+ [cytosol] + L-Methionine Sulfoxide [cytosol] + phosphate [cytosol]
   Genes: (g.1034.peg.1243 or g.1034.peg.2386 or g.1034.peg.1341) and Unknown and (g.1034.peg.1116 or g.1034.peg.2431)

39. L-methionine R-oxide transport via ABC system (METSOX2abc)
   ATP [cytosol] + H2O [cytosol] + L-methionine-R-sulfoxide [extracellular] -> ADP [cytosol] + H+ [cytosol] + L-methionine-R-sulfoxide [cytosol] + phosphate [cytosol]
   Genes: (g.1034.peg.1116 or g.1034.peg.2431) and Unknown and (g.1034.peg.1341 or g.1034.peg.1243 or g.1034.peg.2386)

40. L-methionine transport via ABC system (METabc)
   ATP [cytosol] + H2O [cytosol] + L-methionine [extracellular] -> ADP [cytosol] + H+ [cytosol] + L-methionine [cytosol] + phosphate [cytosol]
   Genes: (g.1034.peg.1341 or g.1034.peg.1243 or g.1034.peg.2386) and Unknown and (g.1034.peg.2431 or g.1034.peg.1116)

41. mannitol transport via PEP:Pyr PTS (MNLpts)
   D-Mannitol [extracellular] + Phosphoenolpyruvate [cytosol] -> D-Mannitol 1-phosphate [cytosol] + pyruvate [cytosol]
   Genes: Unknown and Unknown and g.1034.peg.1892 and Unknown and Unknown

42. manganese transport in via proton symport (MNt2)
   H+ [extracellular] + Mn2+ [extracellular] -> H+ [cytosol] + Mn2+ [cytosol]
   Genes: Unknown

43. MOPS transport via ABC system (MOPSabc)
   ATP [cytosol] + H2O [cytosol] + 3-(n-Morpholino)Propanesulfonic Acid [extracellular] -> ADP [cytosol] + H+ [cytosol] + 3-(n-Morpholino)Propanesulfonic Acid [cytosol] + phosphate [cytosol]
   Genes: g.1034.peg.1939 and g.1034.peg.1278 and g.1034.peg.1374

44. methanesulfonate transport via ABC system (periplasm) (MSO3abc)
   ATP [cytosol] + H2O [cytosol] + methanesulfonate [extracellular] -> ADP [cytosol] + H+ [cytosol] + methanesulfonate [cytosol] + phosphate [cytosol]
   Genes: g.1034.peg.1939 and g.1034.peg.1278 and g.1034.peg.1374

45. Octadecanoate transport via proton symport (OCDCAt2)
   H+ [extracellular] + octadecanoate (n-C18:0) [extracellular] -> H+ [cytosol] + octadecanoate (n-C18:0) [cytosol]
   Genes: Unknown

46. phenylacetate transport in via proton symporter (PACt2r)
   H+ [extracellular] + phenylacetate [extracellular] <-> H+ [cytosol] + phenylacetate [cytosol]

47. L-phenylalanine reversible transport via proton symport (PHEt2r)
   H+ [extracellular] + L-phenylalanine [extracellular] <-> H+ [cytosol] + L-phenylalanine [cytosol]

48. phosphate transport via ABC system (PIabc), EC 3.6.3.27
   ATP [cytosol] + H2O [cytosol] + phosphate [extracellular] -> ADP [cytosol] + H+ [cytosol] + 2 phosphate [cytosol]
   Genes: g.1034.peg.2006 and g.1034.peg.2402 and g.1034.peg.2459 and g.1034.peg.2448

49. phosphate transport in/out via three Na+ symporter (PIt7)
   3 Sodium [extracellular] + phosphate [extracellular] <-> 3 Sodium [cytosol] + phosphate [cytosol]
   Genes: g.1034.peg.1877 or g.1034.peg.2372

50. L-proline transport via ABC system (PROabc)
   ATP [cytosol] + H2O [cytosol] + L-proline [extracellular] -> ADP [cytosol] + H+ [cytosol] + phosphate [cytosol] + L-proline [cytosol]
   Genes: g.1034.peg.99

51. Putrescine-ABC transport (PTRCabc), EC 3.6.3.31
   ATP [cytosol] + H2O [cytosol] + Putrescine [extracellular] -> ADP [cytosol] + H+ [cytosol] + phosphate [cytosol] + Putrescine [cytosol]
   Genes: Unknown and Unknown and Unknown and Unknown and Unknown and Unknown and g.1034.peg.459

52. D-ribose transport via ABC system (RIBabc), EC 3.6.3.17
   ATP [cytosol] + H2O [cytosol] + D-ribose [extracellular] -> ADP [cytosol] + H+ [cytosol] + phosphate [cytosol] + D-ribose [cytosol]
   Genes: g.1034.peg.2003 and Unknown and g.1034.peg.1101 and Unknown

53. salicin transport via PEP:Pyr PTS (SALCpts)
   Phosphoenolpyruvate [cytosol] + Salicin [extracellular] -> pyruvate [cytosol] + Salicin 6-phosphate [cytosol]
   Genes: g.1034.peg.1892 and Unknown and Unknown and Unknown and Unknown

54. L-serine reversible transport via proton symport (SERt2r)
   H+ [extracellular] + L-serine [extracellular] <-> H+ [cytosol] + L-serine [cytosol]

55. spermidine transport via ABC system (SPMDabc), EC 3.6.3.31
   ATP [cytosol] + H2O [cytosol] + Spermidine [extracellular] -> ADP [cytosol] + H+ [cytosol] + phosphate [cytosol] + Spermidine [cytosol]
   Genes: Unknown and Unknown and Unknown and Unknown and Unknown and Unknown and g.1034.peg.459

56. sucrose transport via PEP:Pyr PTS (SUCpts), EC 2.7.1.69
   Phosphoenolpyruvate [cytosol] + Sucrose [extracellular] -> pyruvate [cytosol] + Sucrose 6-phosphate [cytosol]
   Genes: g.1034.peg.1892 and Unknown and Unknown and Unknown

57. sulfate transport via ABC system (SULabc), EC 3.6.3.25
   ATP [cytosol] + H2O [cytosol] + sulfate [extracellular] -> ADP [cytosol] + H+ [cytosol] + phosphate [cytosol] + sulfate [cytosol]
   Genes: g.1034.peg.1111 and Unknown and Unknown and Unknown

58. taurine transport via ABC system (TAURabc), EC 3.6.3.36
   ATP [cytosol] + H2O [cytosol] + Taurine [extracellular] -> ADP [cytosol] + H+ [cytosol] + phosphate [cytosol] + Taurine [cytosol]
   Genes: (g.1034.peg.1374 and g.1034.peg.1278 and g.1034.peg.1939) or g.1034.peg.1018 or g.1034.peg.1106 or g.1034.peg.1127 or g.1034.peg.1896

59. L-threonine reversible transport via proton symport (THRt2r)
   H+ [extracellular] + L-threonine [extracellular] <-> H+ [cytosol] + L-threonine [cytosol]

60. trehalose transport via PEP:Pyr PTS (TREpts), EC 2.7.1.69
   Phosphoenolpyruvate [cytosol] + Trehalose [extracellular] -> pyruvate [cytosol] + alpha,alpha-Trehalose 6-phosphate [cytosol]
   Genes: Unknown and Unknown and Unknown and g.1034.peg.1892

61. L-tryptophan reversible transport via proton symport (TRPt2r)
   H+ [extracellular] + L-tryptophan [extracellular] <-> H+ [cytosol] + L-tryptophan [cytosol]
   Genes: Unknown

62. thiosulfate transport via ABC system (TSULabc), EC 3.6.3.25
   ATP [cytosol] + H2O [cytosol] + thiosulfate(2-) [extracellular] -> ADP [cytosol] + H+ [cytosol] + phosphate [cytosol] + thiosulfate(2-) [cytosol]
   Genes: g.1034.peg.1111

63. Tetradecanoate transport via proton symport (TTDCAt2)
   H+ [extracellular] + tetradecanoate (n-C14:0) [extracellular] -> H+ [cytosol] + tetradecanoate (n-C14:0) [cytosol]
   Genes: Unknown

64. L-tyrosine reversible transport via proton symport (TYRt2r)
   H+ [extracellular] + L-tyrosine [extracellular] <-> H+ [cytosol] + L-tyrosine [cytosol]
   Genes: g.1034.peg.1133

65. uracil transport in via proton symport (URAt2)
   H+ [extracellular] + uracil [extracellular] -> H+ [cytosol] + uracil [cytosol]
   Genes: g.1034.peg.1285

66. L-valine transport via ABC system (VALabc)
   ATP [cytosol] + H2O [cytosol] + L-valine [extracellular] -> ADP [cytosol] + H+ [cytosol] + phosphate [cytosol] + L-valine [cytosol]
   Genes: g.1034.peg.1337 or g.1034.peg.61 or g.1034.peg.2385 or g.1034.peg.2196 or g.1034.peg.1798 or g.1034.peg.998 or g.1034.peg.1922 or g.1034.peg.2069 or g.1034.peg.331 or g.1034.peg.461 or g.1034.peg.1202 or g.1034.peg.2399 or g.1034.peg.655 or g.1034.peg.1959 or g.1034.peg.2018

67. L-valine reversible transport via proton symport (VALt2r)
   H+ [extracellular] + L-valine [extracellular] <-> H+ [cytosol] + L-valine [cytosol]
   Genes: g.1034.peg.1306

68. xanthine transport in via proton symport (XANt2)
   H+ [extracellular] + Xanthine [extracellular] -> H+ [cytosol] + Xanthine [cytosol]
   Genes: g.1034.peg.641

69. D-xylose transport via ABC system (XYLabc)
   ATP [cytosol] + H2O [cytosol] + aldehydo-D-xylose [extracellular] -> ADP [cytosol] + H+ [cytosol] + phosphate [cytosol] + aldehydo-D-xylose [cytosol]
   Genes: g.1034.peg.1386 and Unknown and g.1034.peg.1077

70. zinc transport via ABC system (ZNabc), EC 3.6.3.5
   ATP [cytosol] + H2O [cytosol] + Zinc [extracellular] -> ADP [cytosol] + H+ [cytosol] + phosphate [cytosol] + Zinc [cytosol]
   Genes: (g.1034.peg.1723 or g.1034.peg.1608) and Unknown and (g.1034.peg.1700 or g.1034.peg.1572)

71. Copper transport via ABC system (Cuabc), EC 3.6.3.4
   ATP [cytosol] + Cu2+ [extracellular] + H2O [cytosol] -> ADP [cytosol] + Cu2+ [cytosol] + H+ [cytosol] + phosphate [cytosol]
   Genes: g.1034.peg.1350 or g.1034.peg.319

72. Copper export via ATPase (Cut1), EC 3.6.3, 3.6.3.4
   ATP [cytosol] + Cu2+ [cytosol] + H2O [cytosol] -> ADP [cytosol] + Cu2+ [extracellular] + H+ [cytosol] + phosphate [cytosol]
   Genes: g.1034.peg.319 or g.1034.peg.1350

73. magnesium transport via ABC system (MG2abc), EC 3.6.3.2
   ATP [cytosol] + H2O [cytosol] + magnesium [extracellular] -> ADP [cytosol] + H+ [cytosol] + magnesium [cytosol] + phosphate [cytosol]
   Genes: Unknown

74. magnesium transport in/out via permease (no H+) (MGt5)
   magnesium [cytosol] <-> magnesium [extracellular]
   Genes: g.1034.peg.2349

Genes: g.1034.peg.1892, Unknown, g.1034.peg.2010, g.1034.peg.306, g.1034.peg.319, g.1034.peg.1350, g.1034.peg.59, g.1034.peg.1285, g.1034.peg.2211, g.1034.peg.1559, g.1034.peg.565, g.1034.peg.389, g.1034.peg.844, g.1034.peg.1415, g.1034.peg.2184, g.1034.peg.762, g.1034.peg.190, g.1034.peg.880, g.1034.peg.1200, g.1034.peg.105, g.1034.peg.2263, g.1034.peg.1582, g.1034.peg.99, g.1034.peg.330, g.1034.peg.808, g.1034.peg.1182, g.1034.peg.166, g.1034.peg.2121, g.1034.peg.1050, g.1034.peg.46, g.1034.peg.224, g.1034.peg.2235, g.1034.peg.454, g.1034.peg.997, g.1034.peg.1027, g.1034.peg.2365, g.1034.peg.856, g.1034.peg.2157, g.1034.peg.1429, g.1034.peg.235, g.1034.peg.1382, g.1034.peg.206, g.1034.peg.2151, g.1034.peg.41, g.1034.peg.917, g.1034.peg.1358, g.1034.peg.610, g.1034.peg.615, g.1034.peg.1161, g.1034.peg.807, g.1034.peg.611, g.1034.peg.577, g.1034.peg.2179, g.1034.peg.2417, g.1034.peg.825, g.1034.peg.1741, g.1034.peg.87, g.1034.peg.895, g.1034.peg.1939, g.1034.peg.1278, g.1034.peg.1374, g.1034.peg.61, g.1034.peg.2385, g.1034.peg.1337, g.1034.peg.998, g.1034.peg.2196, g.1034.peg.1798, g.1034.peg.2069, g.1034.peg.1922, g.1034.peg.331, g.1034.peg.1202, g.1034.peg.461, g.1034.peg.2399, g.1034.peg.655, g.1034.peg.2018, g.1034.peg.1959, g.1034.peg.1306, g.1034.peg.1116, g.1034.peg.2431, g.1034.peg.1243, g.1034.peg.2386, g.1034.peg.1341, g.1034.peg.2349, g.1034.peg.2006, g.1034.peg.2402, g.1034.peg.2459, g.1034.peg.2448, g.1034.peg.1877, g.1034.peg.2372, g.1034.peg.459, g.1034.peg.2003, g.1034.peg.1101, g.1034.peg.1111, g.1034.peg.1018, g.1034.peg.1106, g.1034.peg.1127, g.1034.peg.1896, g.1034.peg.1133, g.1034.peg.641, g.1034.peg.1386, g.1034.peg.1077, g.1034.peg.1723, g.1034.peg.1608, g.1034.peg.1700, g.1034.peg.1572